AGORA2 Bacillus cereus IS845 00: Methionine and cysteine metabolism
Organism: Bacillus cereus IS845 00
38 reactions and 75 genes.

1. 2-Hydroxy-3-keto-5-methylthiopentenyl-1-phosphate isomerase (HKMPPI), EC 5.3.2.5
   2-Hydroxy-3-keto-5-methylthiopentenyl-1-phosphate => 2,3-diketo-5-methylthio-1-phosphopentane  (cytosol)
   Genes: IGS_RS00530 or WP_000014185.1
   MetaNetX MNXR20759

2. Acireductone Synthase (Homo Sapiens) (DKMPPD3)
   2,3-diketo-5-methylthio-1-phosphopentane + H2O => 1,2-Dihydroxy-5-(Methylthio)Pent-1-En-3-One + H+ + phosphate  (cytosol)
   Genes: WP_000027468.1 or IGS_RS00535
   MetaNetX MNXR71471

3. Acireductone Dixoygenase 1 (Homo Sapiens) (DKMPPD2)
   1,2-Dihydroxy-5-(Methylthio)Pent-1-En-3-One + O2 => 2-keto-4-methylthiobutyrate + Formate + H+  (cytosol)
   Genes: IGS_RS00545
   MetaNetX MNXR81721

4. 2-keto-4-methylthiobutyrate transamination (UNK3), EC 2.6.1.5, 2.6.1.57
   2-keto-4-methylthiobutyrate + L-glutamate => 2-Oxoglutarate + L-methionine  (cytosol)
   Genes: IGS_RS00525
   KEGG R07396; MetaNetX MNXR95923

5. Methionine Adenosyltransferase (METAT), EC 2.5.1.6
   ATP + H2O + L-methionine => S-Adenosyl-L-methionine + phosphate + Diphosphate  (cytosol)
   Genes: IGS_RS04165
   Rhea 21083; KEGG R00177; MetaNetX MNXR101407

6. Methyltransferase (5MTHCYST), EC 2.1.1.-
   5 Methyltetrahydropteroyltri L glutamate + S-Adenosyl-L-homocysteine + H+ <=> S-Adenosyl-L-methionine + Tetrahydropteroyltri L glutamate  (cytosol)
   Genes: WP_001007591.1 or IGS_RS00350
   MetaNetX MNXR29256

7. S-Adenosyl-L-methionine DNA cytosine-5--methyltransferase (AMETDNAMT)
   S-Adenosyl-L-methionine + DNA cytosine => S-Adenosyl-L-homocysteine + DNA 5-methylcytosine + H+  (cytosol)
   Genes: IGS_RS02230
   MetaNetX MNXR59724

8. Adenosylhomocysteinase (AHC), EC 3.3.1.1
   S-Adenosyl-L-homocysteine + H2O <=> Adenosine + L-homocysteine  (cytosol)
   Genes: WP_001007245.1 or WP_001064625.1 or IGS_RS28185 or WP_000589748.1 or IGS_RS01655 or WP_000806353.1 or IGS_RS17840 or IGS_RS09520 or WP_014297874.1 or WP_000844890.1 or WP_000798733.1 or IGS_RS25025
   MetaNetX MNXR578

9. O-Acetyl-L-homoserine acetate-lyase (AHSERL3), EC 2.5.1.49
   O-Acetyl-L-homoserine + Reduced thioredoxin + thiosulfate(2-) <=> Acetate + H+ + L-homocysteine + Sulfite + Oxidized thioredoxin  (cytosol)
   Genes: IGS_RS01645 or IGS_RS07460
   MetaNetX MNXR93985

10. cysteine synthase (Thiosulfate) (CYSS3r), EC 2.5.1.47
   O-Acetyl-L-serine + Reduced thioredoxin + thiosulfate(2-) <=> Acetate + L-cysteine + H+ + Sulfite + Oxidized thioredoxin  (cytosol)
   Genes: IGS_RS25980 or IGS_RS08240 or WP_001103857.1
   MetaNetX MNXR82091

11. Cysteine Desulfhydrase (CYSDS), EC 4.4.1.1
   L-cysteine + H2O => Hydrogen sulfide + Ammonium + Pyruvate  (cytosol)
   Genes: IGS_RS02215 or (WP_001201909.1 or IGS_RS01650 or IGS_RS04905 or WP_000122291.1 or WP_001175834.1)
   MetaNetX MNXR82085

12. O-acetylhomoserine (thiol)-lyase (AHSERL2), EC 2.5.1.49
   O-Acetyl-L-homoserine + Hydrogen sulfide => Acetate + H+ + L-homocysteine  (cytosol)
   Genes: 1053214.3.1485.peg
   MetaNetX MNXR30666

13. Cystathionine Beta-Synthase (CYSTS), EC 4.2.1.22
   L-homocysteine + L-serine => L-cystathionine + H2O  (cytosol)
   Genes: 1053214.3.1635_5.peg or 1053214.3.3480_5.peg or 1053214.3.441_8.peg or 1053214.3.5119_5.peg
   Rhea 10115; KEGG R01290; MetaNetX MNXR97019

14. Cystathionine G-Lyase (CYSTGL), EC 4.4.1.1
   L-cystathionine + H2O => 2-Oxobutanoate + L-cysteine + Ammonium  (cytosol)
   Genes: IGS_RS02215
   Rhea 14008; KEGG R01001; MetaNetX MNXR97012

15. O-Acetyl-L-homoserine succinate-lyase (adding cysteine) (METB1), EC 2.5.1.48
   O-Acetyl-L-homoserine + L-cysteine => Acetate + L-cystathionine + H+  (cytosol)
   Genes: 1053214.3.325.peg
   MetaNetX MNXR79604

16. cystathionine b-lyase (CYSTL), EC 4.4.1.8
   L-cystathionine + H2O => L-homocysteine + Ammonium + Pyruvate  (cytosol)
   Genes: 1053214.3.326_18.peg
   MetaNetX MNXR93712

17. Methionine Synthase (METS), EC 2.1.1.13
   5-Methyltetrahydrofolate + L-homocysteine => H+ + L-methionine + 5,6,7,8-Tetrahydrofolate  (cytosol)
   Genes: 1053214.3.323.peg
   Rhea 11175; KEGG R00946; MetaNetX MNXR101481

18. methionine g lyase (METGL), EC 4.4.1.11
   H2O + L-methionine => 2-Oxobutanoate + Methanethiol + Ammonium  (cytosol)
   Genes: WP_001046588.1
   MetaNetX MNXR83302

19. L-methionine methanethiol-lyase (METML)
   L-methionine <=> 2-Aminobut-2-enoate + Methanethiol  (cytosol)
   Genes: WP_001046588.1

20. L-methionine-S-oxide reductase, reversible (METSOXR1r), EC 1.8.4.13, 1.8.4.14
   L-Methionine Sulfoxide + Reduced thioredoxin <=> H2O + L-methionine + Oxidized thioredoxin  (cytosol)
   Genes: IGS_RS26030 or IGS_RS07605
   MetaNetX MNXR83306

21. 5 methyltetrahydropteroyltriglutamate homocysteine S methyltransferase (MTHPTGHM), EC 2.1.1.14
   5 Methyltetrahydropteroyltri L glutamate + L-homocysteine => L-methionine + Tetrahydropteroyltri L glutamate  (cytosol)
   Genes: 1053214.3.69_18.peg
   MetaNetX MNXR7613

22. 3-sulfolactate bisulfite-lyase (SLBSL)
   3-Sulfolactate <=> H+ + Pyruvate + Sulfite  (cytosol)
   Genes: WP_014297665.1 or IGS_RS16815 or IGS_RS12115 or WP_001177812.1 or IGS_RS06505

23. 3-Mercaptopyruvate:Cyanide Sulfurtransferase (HMR_6515), EC 2.8.1.2
   3-mercaptopyruvate + Sulfite => Pyruvate + thiosulfate(2-)  (cytosol)
   Genes: IGS_RS00940 or WP_000815866.1
   Rhea 21743; KEGG R03105

24. O-succinylhomoserine lyase reversible (SHSL1r), EC 4.2.99.9
   L-cysteine + O-Succinyl-L-homoserine <=> L-cystathionine + H+ + Succinate  (cytosol)
   Genes: IGS_RS01645 or WP_000103877.1
   MetaNetX MNXR15065

25. cysteine synthase (CYSS), EC 2.5.1.47
   O-Acetyl-L-serine + Hydrogen sulfide => Acetate + L-cysteine + H+  (cytosol)
   Genes: 1053214.3.1635_5.peg or 1053214.3.3480_5.peg or 1053214.3.441_8.peg or 1053214.3.5119_5.peg
   MetaNetX MNXR30965

26. O-succinylhomoserine lyase (H2S), irreversible (SHSL2), EC 4.2.99.9
   Hydrogen sulfide + O-Succinyl-L-homoserine => H+ + L-homocysteine + Succinate  (cytosol)
   Genes: IGS_RS07460
   MetaNetX MNXR32404

27. S-adenosylhomocysteine nucleosidase reversible (AHCYSNS_r), EC 3.2.2.9
   S-Adenosyl-L-homocysteine + H2O <=> Adenine + S-Ribosyl-L-homocysteine  (cytosol)
   Genes: (IGS_RS19685 or IGS_RS18270 or IGS_RS18275 or IGS_RS02225) and (IGS_RS18270 or IGS_RS18275 or IGS_RS19685 or IGS_RS02225 or WP_000218296.1)
   MetaNetX MNXR579

28. S-ribosylhomocysteine cleavage enzyme (RHCCE), EC 4.4.1.21
   S-Ribosyl-L-homocysteine => 4,5-dihydroxy-2,3-pentanedione + L-homocysteine  (cytosol)
   Genes: WP_001141369.1 or IGS_RS04300
   MetaNetX MNXR4623

29. S-adenosyl-L-methionine:(S)-corytuberine N-methyltransferase (AMETNMT)
   S-Adenosyl-L-methionine + (S)-Corytuberine <=> S-Adenosyl-L-homocysteine + Magnoflorine  (cytosol)
   Genes: IGS_RS23145 or WP_000428846.1

30. S-adenosyl-L-methionine:S-adenosyl-L-methionine 3-amino-3-carboxypropyltransferase (AMTH3A3CPT)
   3 S-Adenosyl-L-methionine <=> 3 5-Methylthioadenosine + 4 H+ + Nicotianamine  (cytosol)
   Genes: WP_001103857.1 or IGS_RS08240 or IGS_RS25980

31. homoserine O-trans-acetylase (HSERTA), EC 2.3.1.31
   Acetyl-CoA + L-homoserine <=> O-Acetyl-L-homoserine + CoA  (cytosol)
   Genes: 1053214.3.800.peg
   MetaNetX MNXR3046

32. homoserine O-succinyltransferase (HSST), EC 2.3.1.46
   L-homoserine + Succinyl-CoA => CoA + O-Succinyl-L-homoserine  (cytosol)
   Genes: 1053214.3.1484.peg
   MetaNetX MNXR3051

33. O-succinylhomoserine lyase (elimination) (SHSL4)
   H2O + O-Succinyl-L-homoserine => 2-Oxobutanoate + H+ + Ammonium + Succinate  (cytosol)
   Genes: IGS_RS01645 or WP_000103877.1

34. 3-Mercaptolactate:NAD+ Oxidoreductase (MCLOR), EC 1.1.1.27
   3-Mercaptolactate + NAD+ <=> H+ + 3-mercaptopyruvate + NADH  (cytosol)
   Genes: WP_000715337.1 or WP_000820657.1 or IGS_RS26335 or WP_000715326.1 or IGS_RS05370 or IGS_RS04705
   MetaNetX MNXR69411

35. 3-Mercaptopyruvate Sulfurtransferase (MCPST), EC 2.8.1.2
   hydrogen cyanide + 3-mercaptopyruvate => H+ + Pyruvate + thiocyanate  (cytosol)
   Genes: IGS_RS00940 or WP_000815866.1
   KEGG R03106; MetaNetX MNXR101422

36. RE3009C
   Phosphoadenosine phosphosulfate + Reduced thioredoxin => 2 H+ + adenosine 3,5-bismonophosphate(4-) + Sulfite + Oxidized thioredoxin  (cytosol)
   Genes: IGS_RS24195 and IGS_RS24195
   MetaNetX MNXR83571

37. Serine acetyltransferase (EC 2.3.1.30) (SERATi)
   Acetyl-CoA + L-serine => O-Acetyl-L-serine + CoA  (cytosol)
   Genes: 1053214.3.1656_1.peg or 1053214.3.44_3.peg
   MetaNetX MNXR4808

38. L-Serine Ammonia-Lyase Ec:4.3.1.17 (r0060)
   L-serine => Ammonium + Pyruvate  (cytosol)
   Genes: IGS_RS01055 and IGS_RS01060
   MetaNetX MNXR84190